One subsystem of Path2Models BMID000000142156, a genome-scale metabolic model of Salmonella paratyphi B (strain ATCC BAA-1250 / SPB7): 27 reactions and 44 genes.
The model assigns no subsystems; reactions are grouped by the KEGG pathway of their KEGG reaction, so a group may be only a fragment of its pathway. Arrows are two-way because the pipeline did not curate directions.

reaction | equation | compartment | EC | gene rule | PMID
Acetyl-CoA:acetyl-CoA C-acetyltransferase | CoA + acetoacetyl-CoA(4-) ⇌ 2 acetyl-CoA(4-) | intracellular | 2.3.1.16, 2.3.1.9 | SPAB_03759 | -
3-Oxopropanoate:NAD+ oxidoreductase (decarboxylating, CoA-acetylating) | CoA + 3-oxopropanoate + NAD(+) ⇌ NADH(2-) + CO(2) + acetyl-CoA(4-) | intracellular | 1.2.1.-, 1.2.1.18, 1.2.1.27 | SPAB_05567 | -
3-Oxopropanoate:NADP+ oxidoreductase (decarboxylating, CoA-acetylating) | CO(2) + acetyl-CoA(4-) + NADPH ⇌ CoA + 3-oxopropanoate + NADP(+) | intracellular | 1.2.1.-, 1.2.1.18 | SPAB_05567 | -
beta-alanine:2-oxoglutarate aminotransferase | 3-oxopropanoate + L-glutamate ⇌ beta-alanine zwitterion + 2-oxoglutarate | intracellular | 2.6.1.19, 2.6.1.55 | SPAB_03468 or MetaCyc_GH9O_3460_MONOMER | -
L-Alanine:3-oxopropanoate aminotransferase | 3-oxopropanoate + L-alanine zwitterion ⇌ beta-alanine zwitterion + pyruvate | intracellular | 2.6.1.18 | SPAB_03468 | -
(2S,3R)-3-hydroxybutane-1,2,3-tricarboxylate pyruvate-lyase (succinate-forming) | pyruvate + succinate(2-) ⇌ (2S,3R)-3-hydroxybutane-1,2,3-tricarboxylate | intracellular | 4.1.3.30 | SPAB_03229 or MetaCyc_GH9O_3222_MONOMER | -
(2S,3R)-3-Hydroxybutane-1,2,3-tricarboxylate hydro-lyase | (2S,3R)-3-hydroxybutane-1,2,3-tricarboxylate ⇌ (Z)-but-2-ene-1,2,3-tricarboxylate + H2O | intracellular | 4.2.1.99 | SPAB_00197 or MetaCyc_GH9O_196_MONOMER | -
2-Hydroxybutane-1,2,3-tricarboxylate hydro-lyase | (2R,3S)-2-methylcitrate ⇌ (Z)-but-2-ene-1,2,3-tricarboxylate + H2O | intracellular | 4.2.1.79 | SPAB_03226 | -
3-oxopropanoate:NADP+ oxidoreductase (CoA-malonylating) | H(+) + malonyl-CoA(5-) + NADPH ⇌ CoA + 3-oxopropanoate + NADP(+) | intracellular | 1.2.1.-, 1.2.1.18, 1.2.1.75 | SPAB_05567 | -
Acetyl-CoA:carbon-dioxide ligase (ADP-forming) | H(+) + malonyl-CoA(5-) + ADP + phosphate ⇌ acetyl-CoA(4-) + ATP + bicarbonate | intracellular | 6.4.1.2 | SPAB_00296 or SPAB_00604 or SPAB_04210 or SPAB_04211 | -
(S)-Methylmalonate semialdehyde:NAD+ oxidoreductase (CoA-propanoylating) | CoA + NAD(+) + (S)-methylmalonate semialdehyde ⇌ NADH(2-) + CO(2) + propionyl-CoA(4-) | intracellular | 1.2.1.27 | SPAB_05567 | -
Propane-1,3-diol:NAD+ 1-oxidoreductase | H(+) + NADH(2-) + propanal ⇌ propan-1-ol + NAD(+) | intracellular | 1.1.1.1, 1.1.1.202 | SPAB_01052 or MetaCyc_GH9O_1491_MONOMER or MetaCyc_GH9O_1728_MONOMER or MetaCyc_GH9O_2684_MONOMER | -
propanal:NAD+ oxidoreductase (CoA-acylating) | H(+) + NADH(2-) + propionyl-CoA(4-) ⇌ CoA + NAD(+) + propanal | intracellular | 1.2.1.10, 1.2.1.27 | SPAB_01053 | -
Propane-1,2-diol:NAD+ oxidoreductase | H(+) + NADH(2-) + (S)-lactaldehyde ⇌ propane-1,2-diol + NAD(+) | intracellular | 1.1.1.77 | SPAB_03699 | -
propane-1,2-diol hydro-lyase | H2O + propanal ⇌ propane-1,2-diol | intracellular | 4.2.1.28 | SPAB_01062 or SPAB_01063 or SPAB_01064 | -
3-Oxopropanoate:NAD+ oxidoreductase (decarboxylating, CoA-acetylating) | H(+) + NADH(2-) + (R)-methylmalonyl-CoA(5-) ⇌ CoA + NAD(+) + (S)-methylmalonate semialdehyde | intracellular | 1.2.1.18 | SPAB_05567 | -
propanoyl-CoA:phosphate propanoyltransferase | CoA + propanoyl phosphate ⇌ propionyl-CoA(4-) + phosphate | intracellular | 2.3.1.8, 2.3.1.n10 | SPAB_00636 or SPAB_01057 | -
propanoyl-CoA:formate C-propanoyltransferase | formate + propionyl-CoA(4-) ⇌ CoA + 2-oxobutanoate | intracellular | 2.3.1.54 | SPAB_02545 or SPAB_02655 or SPAB_04044 or SPAB_05097 | -
Propionyladenylate:CoA propionyltransferase | H(+) + AMP + propionyl-CoA(4-) ⇌ CoA + propanoyl-AMP(1-) | intracellular | 6.2.1.1, 6.2.1.17 | SPAB_03225 or SPAB_05270 | -
ATP:propanoate adenylyltransferase | H(+) + ATP + propionate ⇌ diphosphate(3-) + propanoyl-AMP(1-) | intracellular | 2.8.3.1, 6.2.1.1, 6.2.1.17 | SPAB_03225 or SPAB_05270 | -
propanoyl-CoA:oxaloacetate C-propanoyltransferase (thioester-hydrolysing, 1-carboxyethyl-forming) | H2O + oxaloacetate + propionyl-CoA(4-) ⇌ H(+) + (2R,3S)-2-methylcitrate + CoA | intracellular | 2.3.3.5, 4.1.3.31 | SPAB_03228 | -
Propanoyl-CoA:(acceptor) 2,3-oxidoreductase | Electron-transferring flavoprotein + propionyl-CoA(4-) ⇌ a reduced electron-transfer flavoprotein + acryloyl-CoA(4-) | intracellular | 1.3.8.7, 1.3.99.3 | SPAB_02636 | -
3-Hydroxypropionyl-CoA hydro-lyase | H2O + acryloyl-CoA(4-) ⇌ 3-hydroxypropanoyl-CoA(4-) | intracellular | 4.2.1.116, 4.2.1.17 | SPAB_00579 or SPAB_04939 or MetaCyc_GH9O_3218_MONOMER | -
glycerone-phosphate phosphate-lyase (methylglyoxal-forming) | methylglyoxal + phosphate ⇌ glycerone phosphate | intracellular | 4.2.3.3 | SPAB_02481 or MetaCyc_GH9O_2478_MONOMER | -
ATP:propanoate phosphotransferase | ATP + propionate ⇌ propanoyl phosphate + ADP | intracellular | 2.7.2.1, 2.7.2.15 | SPAB_04045 or SPAB_00637 or SPAB_01047 or MetaCyc_GH9O_1045_MONOMER or MetaCyc_GH9O_4035_MONOMER | -
Succinate:CoA ligase (ADP-forming) | ADP + phosphate + succinyl-CoA(5-) ⇌ CoA + succinate(2-) + ATP | intracellular | 6.2.1.4, 6.2.1.5 | SPAB_02794 or SPAB_02796 | -
Succinate:CoA ligase (GDP-forming) | H(+) + CoA + succinate(2-) + GTP ⇌ GDP(2-) + phosphate + succinyl-CoA(5-) | intracellular | 6.2.1.4 | SPAB_02794 or SPAB_02796 | -

Subsystem: Propanoate metabolism